AGORA2 Campylobacter jejuni subsp jejuni 87330: Glutamate metabolism
Organism: Campylobacter jejuni subsp jejuni 87330
10 reactions and 12 genes.

1. D-Glutamate hydro-lyase (cyclizing) (GLUHL)
   D-Glutamate <=> 5-Oxo-D-proline + H2O  (cytosol)
   Genes: CJE33_RS05315

2. glutamate racemase (GLUR), EC 5.1.1.3
   D-Glutamate <=> L-glutamate  (cytosol)
   Genes: 889228.3.1406.peg

3. L-Alanine Transaminase (ALATA_L), EC 2.6.1.2
   2-Oxoglutarate + L-alanine <=> L-glutamate + Pyruvate  (cytosol)

4. ATP:L-glutamate 1-phosphotransferase (G1PT)
   ATP + L-glutamate + H+ <=> ADP + L-Glutamyl 1-phosphate  (cytosol)
   Genes: CJE33_RS02580 or WP_002855324.1

5. Glutamine Synthetase (GLNS), EC 6.3.1.2
   ATP + L-glutamate + Ammonium => ADP + L-glutamine + H+ + phosphate  (cytosol)
   Genes: 889228.3.197_18.peg

6. L-Glutamate:NADP+ oxidoreductase (transaminating) (GLUOX), EC 1.4.1.13
   2 L-glutamate + NADP+ <=> 2-Oxoglutarate + L-glutamine + H+ + NADPH  (cytosol)
   Genes: CJE33_RS05945 and CJE33_RS05950

7. glutamate synthase (NADH2) (GLUSx), EC 1.4.1.13
   2-Oxoglutarate + L-glutamine + H+ + NADH => 2 L-glutamate + NAD+  (cytosol)
   Genes: 889228.3.493_2.peg or 889228.3.494_1.peg

8. Glutamate Decarboxylase (GLUDC), EC 4.1.1.15
   L-glutamate + H+ => 4-Aminobutanoate + CO2  (cytosol)
   Genes: WP_032599057.1 or CJE33_RS01710

9. 1-pyrroline-5-carboxylate dehydrogenase (P5CD), EC 1.5.1.12
   1-Pyrroline-5-carboxylate + 2 H2O + NAD+ => L-glutamate + H+ + NADH  (cytosol)
   Genes: CJE33_RS03700

10. 1-pyrroline-5-carboxylate dehydrogenase (PUTA3), EC 1.5.1.12
   L-Glutamate 5-semialdehyde + H2O + NAD+ => L-glutamate + 2 H+ + NADH  (cytosol)
   Genes: CJE33_RS03700